R_gnavus (DriesClose/Validation-PaRMMoSaHN): tetrahydrofolate biosynthesis II
Organism: an organism or community that the file does not name
4 reactions and 1 gene.

- ATP + L-Glutamate + 10-Formyltetrahydrofolate => Phosphate + H+ + ADP + 10-Formyl-THF-L-glutamate in the cytosol. 10-Formyltetrahydrofolate:L-glutamate ligase (ADP-forming) (EC 6.3.2.12), encoded by BPNJPA_12205.
- ABEE + 6-hydroxymethyl dihydropterin => H2O + Dihydropteroate in the cytosol. 2-amino-4-hydroxy-6-hydroxymethyl-7,8-dihydropteridine:4-aminobenzoate 2-amino-4-hydroxydihydropteridine-6-methenyltransferase (EC 2.5.1.15), no gene assigned.
- ATP + L-Glutamate + Dihydropteroate => Phosphate + H+ + ADP + Dihydrofolate in the cytosol. 7,8-dihydropteroate:L-glutamate ligase (ADP-forming) (EC 6.3.2.12), encoded by BPNJPA_12205.
- ABEE + 2-Amino-4-hydroxy-6-hydroxymethyl-7-8-dihydropteridinediphosphate => PPi + H+ + Dihydropteroate in the cytosol. 2-amino-4-hydroxy-6-hydroxymethyl-7,8-dihydropteridine-diphosphate:4-aminobenzoate 2-amino-4-hydroxydihydropteridine-6-methenyltransferase (EC 2.5.1.15), no gene assigned.